Gut microbiome atlas model msp_1794: Fructose and mannose metabolism
Organism: Haemophilus paraphrohaemolyticus (metagenomic species pangenome msp_1794)
6 reactions.
The model file names no subsystems; reactions are grouped by the subsystem or pathway that their identifiers have in BiGG, VMH, KEGG or MetaCyc, so a group may be only a fragment of its pathway.

1. L-Fucose ketol-isomerase (rxn02263), EC 5.3.1.25
   L-Fucose ⇌ L-Fuculose  (cytosol)

2. ATP:L-fuculose 1-phosphotransferase (rxn02319), EC 2.7.1.51
   ATP + L-Fuculose → ADP + L-Fuculose1-phosphate  (cytosol)

3. L-Fuculose-1-phosphate lactaldehyde-lyase (rxn01620), EC 4.1.2.17
   L-Fuculose1-phosphate ⇌ Glycerone-phosphate + L-Lactaldehyde  (cytosol)

4. Protein-N(pai)-phosphohistidine:sugar N(pai)-phosphotransferase (rxn06348), EC 2.7.1.69
   H+ + D-Fructose + Protein N-pros-phosphohistidine → D-fructose-1-phosphate + Protein histidine  (cytosol)

5. ATP:D-fructose-1-phosphate 6-phosphotransferase (rxn01492), EC 2.7.1.56
   ATP + D-fructose-1-phosphate → ADP + D-fructose-1,6-bisphosphate  (cytosol)

6. D-Fructose 1-phosphate D-glyceraldehyde-3-phosphate-lyase (rxn01870), EC 4.1.2.13
   D-fructose-1-phosphate → Glycerone-phosphate + D-Glyceraldehyde  (cytosol)